One subsystem of 1319.3 (emmamglass/PATHGENN), a genome-scale metabolic model of Streptococcus sp. 'group B': 5 reactions and 1 gene.
The model file names no subsystems; reactions are grouped by the subsystem or pathway that their identifiers have in BiGG, VMH, KEGG or MetaCyc, so a group may be only a fragment of its pathway.
Gene identifiers with a prefix, such as sfd:USDA257_c54430, appear to be sequence matches in KEGG and can belong to other species.

1. 4-fluorobenzoate,NADH:oxygen oxidoreductase (1,2-hydroxylating), EC 1.14.12.10
   4-Fluorobenzoate + NADH + O2 + H+ ⇌ 4-Fluorocyclohexadiene-cis,cis-1,2-diol-1-carboxylate + NAD  (cytosol)
   Genes: sfd:USDA257_c54430

2. 2-fluorobenzoate,NADH:oxygen oxidoreductase (1,2-hydroxylating), EC 1.14.12.10
   2-Fluorobenzoate + NADH + O2 + H+ ⇌ 2-Fluorocyclohexadiene-cis,cis-1,2-diol-1-carboxylate + NAD  (cytosol)
   Genes: sfd:USDA257_c54430

3. 3-fluorobenzoate,NADH:oxygen oxidoreductase (1,2-hydroxylating), EC 1.14.12.10
   3-Fluorobenzoate + NADH + O2 + H+ ⇌ 3-Fluorocyclohexadiene-cis,cis-1,2-diol-1-carboxylate + NAD  (cytosol)
   Genes: sfd:USDA257_c54430

4. 2-fluorobenzoate,NADH:oxygen oxidoreductase (1,2-hydroxylating), EC 1.14.12.10
   NADH + O2 + H+ + 2-Fluorobenzoate ⇌ 6-Fluorocyclohexadiene-cis,cis-1,2-diol-1-carboxylate + NAD  (cytosol)
   Genes: sfd:USDA257_c54430

5. 3-fluorobenzoate,NADH:oxygen oxidoreductase (1,2-hydroxylating), EC 1.14.12.10
   NADH + O2 + H+ + 3-Fluorobenzoate ⇌ 5-Fluorocyclohexadiene-cis,cis-1,2-diol-1-carboxylate + NAD  (cytosol)
   Genes: sfd:USDA257_c54430

Subsystem: Fluorobenzoate degradation